One subsystem of Path2Models BMID000000141404, a genome-scale metabolic model of Helicobacter pylori (strain B8): 20 reactions and 25 genes.
The model assigns no subsystems; reactions are grouped by the KEGG pathway of their KEGG reaction, so a group may be only a fragment of its pathway. Arrows are two-way because the pipeline did not curate directions.

- D-fructofuranose 1,6-bisphosphate(4-) ⇌ D-glyceraldehyde 3-phosphate + glycerone phosphate in the intracellular. D-fructose-1,6-bisphosphate D-glyceraldehyde-3-phosphate-lyase (glycerone-phosphate-forming) (EC 4.1.2.13), encoded by HPB8_1390 or MetaCyc_GJAE_1414_MONOMER.
- pyruvate + D-glyceraldehyde 3-phosphate ⇌ 2-dehydro-3-deoxy-6-phosphonato-D-gluconate(3-) in the intracellular. 2-dehydro-3-deoxy-D-gluconate-6-phosphate D-glyceraldehyde-3-phosphate-lyase (EC 4.1.2.-, 4.1.2.14), encoded by HPB8_405 or MetaCyc_GJAE_412_MONOMER.
- H2O + 2-dehydro-3-deoxy-6-phosphonato-D-gluconate(3-) ⇌ 6-phosphonatooxy-D-gluconate in the intracellular. 6-Phospho-D-gluconate hydro-lyase(2-dehydro-3-deoxy-6-phospho-D-gluconate-forming) (EC 4.2.1.12), encoded by HPB8_404 or MetaCyc_GJAE_411_MONOMER.
- H2O + 6-O-phosphono-D-glucono-1,5-lactone ⇌ H(+) + 6-phosphonatooxy-D-gluconate in the intracellular. 6-Phospho-D-glucono-1,5-lactone lactonohydrolase (EC 3.1.1.31), encoded by HPB8_402 or MetaCyc_GJAE_409_MONOMER.
- CO(2) + D-ribulose 5-phosphate(2-) + NADPH ⇌ 6-phosphonatooxy-D-gluconate + NADP(+) in the intracellular. 6-phospho-D-gluconate:NADP+ 2-oxidoreductase (decarboxylating) (EC 1.1.1.-, 1.1.1.44), no gene assigned.
- H(+) + 6-O-phosphono-D-glucono-1,5-lactone + NADPH ⇌ NADP(+) + beta-D-glucose 6-phosphate(2-) in the intracellular. D-glucose-6-phosphate:NADP+ 1-oxidoreductase (EC 1.1.1.49), encoded by HPB8_403 or MetaCyc_GJAE_410_MONOMER.
- alpha-D-glucose 6-phosphate(2-) ⇌ beta-D-glucose 6-phosphate(2-) in the intracellular. alpha-D-Glucose 6-phosphate ketol-isomerase (EC 5.1.3.15, 5.3.1.9), encoded by HPB8_331.
- sedoheptulose 7-phosphate(2-) + D-glyceraldehyde 3-phosphate ⇌ D-xylulose 5-phosphate(2-) + D-ribose 5-phosphate in the intracellular. Sedoheptulose-7-phosphate:D-glyceraldehyde-3-phosphate glycolaldehyde transferase (EC 2.2.1.1), encoded by HPB8_1207 or MetaCyc_GJAE_1228_MONOMER.
- H(+) + AMP + 5-phosphoribosyl diphosphate ⇌ ATP + D-ribose 5-phosphate in the intracellular. ATP:D-ribose-5-phosphate diphosphotransferase (EC 2.7.6.1), encoded by HPB8_949 or MetaCyc_GJAE_970_MONOMER.
- alpha-D-ribose 1-phosphate(2-) ⇌ D-ribose 5-phosphate in the intracellular. D-Ribose 1,5-phosphomutase (EC 5.4.2.2, 5.4.2.7), encoded by HPB8_313 or HPB8_205 or MetaCyc_GJAE_319_MONOMER.
- D-ribulose 5-phosphate(2-) ⇌ D-ribose 5-phosphate in the intracellular. D-ribose-5-phosphate aldose-ketose-isomerase (EC 5.3.1.20, 5.3.1.6), encoded by HPB8_770 or MetaCyc_GJAE_791_MONOMER.
- D-xylulose 5-phosphate(2-) + D-erythrose 4-phosphate(2-) ⇌ D-glyceraldehyde 3-phosphate + beta-D-fructofuranose 6-phosphate(2-) in the intracellular. D-Fructose 6-phosphate:D-glyceraldehyde-3-phosphate glycolaldehyde transferase (EC 2.2.1.1), encoded by HPB8_1207 or MetaCyc_GJAE_1228_MONOMER.
- D-erythrose 4-phosphate(2-) + beta-D-fructofuranose 6-phosphate(2-) ⇌ sedoheptulose 7-phosphate(2-) + D-glyceraldehyde 3-phosphate in the intracellular. sedoheptulose-7-phosphate:D-glyceraldehyde-3-phosphate glyceronetransferase (EC 2.2.1.2), encoded by HPB8_35 or MetaCyc_GJAE_36_MONOMER.
- D-glyceraldehyde 3-phosphate + acetaldehyde ⇌ 2-deoxy-D-ribofuranose 5-phosphate(2-) in the intracellular. 2-deoxy-D-ribose-5-phosphate acetaldehyde-lyase (D-glyceraldehyde-3-phosphate-forming) (EC 4.1.2.4), no gene assigned.
- 2-deoxy-alpha-D-ribose 1-phosphate(2-) ⇌ 2-deoxy-D-ribofuranose 5-phosphate(2-) in the intracellular. 2-deoxy-D-ribose 1-phosphate 1,5-phosphomutase (EC 5.4.2.7), encoded by HPB8_313 or MetaCyc_GJAE_319_MONOMER.
- H2O + D-fructofuranose 1,6-bisphosphate(4-) ⇌ beta-D-fructofuranose 6-phosphate(2-) + phosphate in the intracellular. D-Fructose-1,6-bisphosphate 1-phosphohydrolase (EC 3.1.3.11), encoded by HPB8_1688 or MetaCyc_GJAE_1721_MONOMER.
- beta-D-fructofuranose 6-phosphate(2-) ⇌ alpha-D-glucose 6-phosphate(2-) in the intracellular. alpha-D-Glucose 6-phosphate ketol-isomerase (EC 5.3.1.9), encoded by HPB8_331 or MetaCyc_GJAE_337_MONOMER.
- H(+) + D-fructofuranose 1,6-bisphosphate(4-) + ADP ⇌ ATP + beta-D-fructofuranose 6-phosphate(2-) in the intracellular. ATP:D-fructose-6-phosphate 1-phosphotransferase (EC 2.7.1.11), encoded by HPB8_1688.
- H(+) + AMP + D-fructofuranose 1,6-bisphosphate(4-) ⇌ ADP + beta-D-fructofuranose 6-phosphate(2-) in the intracellular. ADP:D-fructose-6-phosphate 1-phosphotransferase (EC 2.7.1.146), encoded by HPB8_1688.
- D-xylulose 5-phosphate(2-) ⇌ D-ribulose 5-phosphate(2-) in the intracellular. D-Ribulose-5-phosphate 3-epimerase (EC 5.1.3.1), no gene assigned.

Genes: HPB8_1390, MetaCyc_GJAE_1414_MONOMER, HPB8_1688, MetaCyc_GJAE_1721_MONOMER, HPB8_331, MetaCyc_GJAE_337_MONOMER, HPB8_405, MetaCyc_GJAE_412_MONOMER, HPB8_313, MetaCyc_GJAE_319_MONOMER, HPB8_949, MetaCyc_GJAE_970_MONOMER, HPB8_205, HPB8_1207, MetaCyc_GJAE_1228_MONOMER, HPB8_770, MetaCyc_GJAE_791_MONOMER, HPB8_402, MetaCyc_GJAE_409_MONOMER, HPB8_403, MetaCyc_GJAE_410_MONOMER, HPB8_404, MetaCyc_GJAE_411_MONOMER, HPB8_35, MetaCyc_GJAE_36_MONOMER

Subsystem: Pentose phosphate pathway